One subsystem of AGORA2 Escherichia coli KTE223, a genome-scale metabolic model of Escherichia coli KTE223, version 2.01: 18 reactions and 35 genes.

1. N-Acetylneuraminate lyase, EC 4.1.3.3
   N-acetylneuraminate → N-acetyl-D-mannosamine + Pyruvate  (cytosol)
   Genes: (A17K_RS05585 or WP_001149834.1 or A17K_RS04080 or WP_000224714.1) or (A17K_RS05585 or WP_001149834.1 or A17K_RS04080 or WP_000224714.1)

2. N-Acetyl-D-Mannosamine Kinase, EC 2.7.1.60
   N-acetyl-D-mannosamine + ATP → N-acetyl-D-mannosamine 6-phosphate(2-) + ADP + H+  (cytosol)
   Genes: WP_000209058.1 or WP_000629094.1 or A17K_RS05590 or A17K_RS04095

3. N-acetylmannosamine 6-phosphate epimerase, EC 5.1.3.9
   N-acetyl-D-mannosamine 6-phosphate(2-) ⇌ N-acetyl-D-glucosamine 6-phosphate(2-)  (cytosol)
   Genes: A17K_RS04090

4. Phosphoacetylglucosamine Mutase, EC 5.4.2.3
   N-acetyl-D-glucosamine 6-phosphate(2-) ⇌ N-Acetyl-D-glucosamine 1-phosphate  (cytosol)
   Genes: WP_000090568.1 or WP_000816471.1 or A17K_RS20800

5. UDP-N-Acetylglucosamine Diphosphorylase, EC 2.7.7.23
   N-Acetyl-D-glucosamine 1-phosphate + H+ + UTP → Diphosphate + UDP-N-acetyl-alpha-D-glucosamine(2-)  (cytosol)
   Genes: 1181769.3.4649_5_4.peg

6. UDP-N-acetylglucosamine 2-epimerase, EC 5.1.3.14
   UDP-N-acetyl-alpha-D-glucosamine(2-) ⇌ UDP-N-acetyl-D-mannosamine  (cytosol)
   Genes: A17K_RS01190 or WP_000866670.1

7. UDP-N-acetyl-D-mannosamine oxidoreductase, EC 1.1.1.336
   H2O + 2 NAD+ + UDP-N-acetyl-D-mannosamine → 3 H+ + 2 NADH + UDP-N-acetyl-D-mannosaminouronate  (cytosol)
   Genes: WP_000006609.1 or A17K_RS01185

8. UDP-N-acetyl-D-glucosamine 2-epimerase (Hydrolysis), EC 3.2.1.183, 5.1.3.14, 5.1.3.7
   H2O + UDP-N-acetyl-alpha-D-glucosamine(2-) ⇌ N-acetyl-D-mannosamine + H+ + UDP  (cytosol)
   Genes: WP_000866670.1 or A17K_RS01190

9. N-Acetyl-D-mannosamine 6-phosphate hydrolase
   N-acetyl-D-mannosamine + phosphate ⇌ N-acetyl-D-mannosamine 6-phosphate(2-) + H2O  (cytosol)
   Genes: WP_001298457.1

10. UDP-N-Acetylglucosamine 4-Epimerase, EC 5.1.3.7
   UDP-N-acetyl-alpha-D-glucosamine(2-) ⇌ UDP-N-acetyl-D-galactosamine(2-)  (cytosol)
   Genes: A17K_RS17185 or (WP_001265443.1 or A17K_RS10200 or A17K_RS17185)

11. UDP-N-acetylglucosamine acyltransferase, EC 2.3.1.129
   (R)-3-Hydroxytetradecanoyl-[acyl-carrier protein] + UDP-N-acetyl-alpha-D-glucosamine(2-) ⇌ acyl carrier protein + UDP-3-O-(3-hydroxytetradecanoyl)-N-acetylglucosamine  (cytosol)
   Genes: A17K_RS19810 or WP_000565966.1

12. UDP-N-acetylglucosamine 1-carboxyvinyltransferase (EC 2.5.1.7)
   Phosphoenolpyruvate + UDP-N-acetyl-alpha-D-glucosamine(2-) ⇌ phosphate + UDP-N-acetyl-3-O-(1-carboxyvinyl)-D-glucosamine  (cytosol)
   Genes: A17K_RS04225 or WP_000357259.1

13. N-Acetylglucosamine-6-Phosphate Deacetylase, EC 3.5.1.25
   N-acetyl-D-glucosamine 6-phosphate(2-) + H2O → Acetate + D-Glucosamine 6-phosphate  (cytosol)
   Genes: WP_000271154.1 or A17K_RS17540 or WP_001298321.1

14. Glucosamine-6-Phosphate Deaminase, EC 3.5.99.6
   D-Glucosamine 6-phosphate + H2O → D-Fructose 6-phosphate + Ammonium  (cytosol)
   Genes: A17K_RS17535 or WP_001237080.1 or WP_000766877.1

15. Glutamine-Fructose-6-Phosphate Transaminase, EC 2.6.1.16
   D-Fructose 6-phosphate + L-glutamine → D-Glucosamine 6-phosphate + L-glutamate  (cytosol)
   Genes: 1181769.3.4648.peg

16. Hexosaminidase, EC 3.2.1.52
   N,N-diacetylchitobiose + H2O ⇌ 2 N-acetyl-D-glucosamine  (cytosol)
   Genes: WP_000529307.1

17. UDPglucosamine 4-epimerase
   UDP-glucosamine ⇌ UDP-galactosamine  (cytosol)
   Genes: WP_001265443.1 or A17K_RS17185 or A17K_RS10200

18. Hexokinase (D-Glucosamine:ATP), EC 2.7.1.1, 2.7.1.8
   ATP + D-Glucosamine → ADP + D-Glucosamine 6-phosphate + H+  (cytosol)
   Genes: WP_001207098.1 or A17K_RS09585

Genes: WP_000090568.1, WP_000816471.1, A17K_RS20800, A17K_RS05585, WP_001149834.1, A17K_RS04080, WP_000224714.1, WP_000271154.1, A17K_RS17540, WP_001298321.1, WP_000529307.1, A17K_RS04090, WP_000209058.1, WP_000629094.1, A17K_RS05590, A17K_RS04095, WP_001298457.1, WP_001265443.1, A17K_RS17185, A17K_RS10200, A17K_RS17535, WP_001237080.1, WP_000766877.1, 1181769.3.4648.peg, WP_001207098.1, A17K_RS09585, WP_000006609.1, A17K_RS01185, A17K_RS01190, WP_000866670.1, A17K_RS19810, WP_000565966.1, A17K_RS04225, WP_000357259.1, 1181769.3.4649_5_4.peg

Subsystem: Aminosugar metabolism